Pathway: Carbon metabolism - Utexia brackfieldae
KEGG pathway ubr01200
Organism: Utexia brackfieldae (Prokaryotes > Bacteria > other Gammaproteobacteria > Utexia)
The steps and any description are KEGG's general ones. This genome's genes are matched to them by orthology.
Only part of this genome's gene assignments is listed here.
Class: Pathway map

## Pentose phosphate pathway (Pentose phosphate cycle) (module M00004, complete in this genome)
(1) beta-D-Glucose 6-phosphate => D-Glucono-1,5-lactone 6-phosphate. beta-D-Glucose 6-phosphate + NADP+ <=> D-Glucono-1,5-lactone 6-phosphate + NADPH + H+ (R02736, EC 1.1.1.363, 1.1.1.49). Catalysed by glucose-6-phosphate 1-dehydrogenase: zwf (RHO15_03940). Alternatively: beta-D-Glucose 6-phosphate + NAD+ <=> D-Glucono-1,5-lactone 6-phosphate + NADH + H+ (R10907, EC 1.1.1.363). Catalysed by glucose-6-phosphate 1-dehydrogenase: zwf.
(2) D-Glucono-1,5-lactone 6-phosphate => 6-Phospho-D-gluconate. D-Glucono-1,5-lactone 6-phosphate + H2O <=> 6-Phospho-D-gluconate (R02035, EC 3.1.1.31). Catalysed by 6-phosphogluconolactonase: pgl (RHO15_03935).
(3) 6-Phospho-D-gluconate => D-Ribulose 5-phosphate. 6-Phospho-D-gluconate + NADP+ <=> D-Ribulose 5-phosphate + CO2 + NADPH + H+ (R01528, EC 1.1.1.44). Catalysed by 6-phosphogluconate dehydrogenase: gndA (RHO15_09315). Alternatively: 6-Phospho-D-gluconate + NAD+ <=> D-Ribulose 5-phosphate + CO2 + NADH + H+ (R10221, EC 1.1.1.343). Catalysed by 6-phosphogluconate dehydrogenase: gndA.
(4) D-Ribulose 5-phosphate <=> D-Xylulose 5-phosphate (R01529, EC 5.1.3.1). Catalysed by ribulose-phosphate 3-epimerase: rpe (RHO15_00900).
(5) From the product of step 3: D-Ribulose 5-phosphate <=> D-Ribose 5-phosphate. D-Ribose 5-phosphate <=> D-Ribulose 5-phosphate (R01056, EC 5.3.1.6). Catalysed by ribose 5-phosphate isomerase A: rpiA (RHO15_01520).
(6) D-Ribose 5-phosphate + D-Xylulose 5-phosphate <=> Sedoheptulose 7-phosphate + D-Glyceraldehyde 3-phosphate. Sedoheptulose 7-phosphate + D-Glyceraldehyde 3-phosphate <=> D-Ribose 5-phosphate + D-Xylulose 5-phosphate (R01641, EC 2.2.1.1). Catalysed by transketolase: tkt (RHO15_04015).
(7) Sedoheptulose 7-phosphate + D-Glyceraldehyde 3-phosphate <=> D-Erythrose 4-phosphate + D-Fructose 6-phosphate (R08575, EC 2.2.1.2). Catalysed by transaldolase: tal (RHO15_04020).
(8) D-Erythrose 4-phosphate + D-Xylulose 5-phosphate <=> D-Fructose 6-phosphate + D-Glyceraldehyde 3-phosphate. D-Fructose 6-phosphate + D-Glyceraldehyde 3-phosphate <=> D-Erythrose 4-phosphate + D-Xylulose 5-phosphate (R01067, EC 2.2.1.1). Catalysed by transketolase: tkt.
(9) D-Fructose 6-phosphate <=> alpha-D-Glucose 6-phosphate. alpha-D-Glucose 6-phosphate <=> D-Fructose 6-phosphate (R13199, EC 5.3.1.9). Catalysed by glucose-6-phosphate isomerase: pgi (RHO15_00955).
(10) alpha-D-Glucose 6-phosphate <=> beta-D-Glucose 6-phosphate (R02739, EC 5.3.1.9). Catalysed by glucose-6-phosphate isomerase: pgi.

## Glycolysis, core module involving three-carbon compounds (module M00002, complete in this genome)
(1) Glycerone phosphate <=> D-Glyceraldehyde 3-phosphate. D-Glyceraldehyde 3-phosphate <=> Glycerone phosphate (R01015, EC 5.3.1.1). Catalysed by triosephosphate isomerase (TIM): tpiA (RHO15_05645).
(2) D-Glyceraldehyde 3-phosphate <=> 3-Phospho-D-glyceroyl phosphate. D-Glyceraldehyde 3-phosphate + Orthophosphate + NAD+ <=> 3-Phospho-D-glyceroyl phosphate + NADH + H+ (R01061, EC 1.2.1.12). Catalysed by glyceraldehyde 3-phosphate dehydrogenase (phosphorylating): gapA (RHO15_08165).
(3) 3-Phospho-D-glyceroyl phosphate <=> 3-Phospho-D-glycerate. ATP + 3-Phospho-D-glycerate <=> ADP + 3-Phospho-D-glyceroyl phosphate (R01512, EC 2.7.2.3). Catalysed by phosphoglycerate kinase: pgk (RHO15_00395).
(4) 3-Phospho-D-glycerate <=> 2-Phospho-D-glycerate. 2-Phospho-D-glycerate <=> 3-Phospho-D-glycerate (R01518, EC 5.4.2.11, 5.4.2.12). Catalysed by 2,3-bisphosphoglycerate-dependent phosphoglycerate mutase: gpmA (RHO15_04470); 2,3-bisphosphoglycerate-independent phosphoglycerate mutase: gpmM (RHO15_00165).
(5) 2-Phospho-D-glycerate <=> Phosphoenolpyruvate. 2-Phospho-D-glycerate <=> Phosphoenolpyruvate + H2O (R00658, EC 4.2.1.11). Catalysed by enolase 1/2/3: eno (RHO15_04550).
(6) Phosphoenolpyruvate => Pyruvate. ATP + Pyruvate <=> ADP + Phosphoenolpyruvate (R00200, EC 2.7.1.40). Catalysed by pyruvate kinase: pykF (RHO15_06815).

## Serine biosynthesis, glycerate-3P => serine (module M00020, complete in this genome)
(1) 3-Phospho-D-glycerate => 3-Phosphonooxypyruvate. 3-Phospho-D-glycerate + NAD+ <=> 3-Phosphonooxypyruvate + NADH + H+ (R01513, EC 1.1.1.95). Catalysed by D-3-phosphoglycerate dehydrogenase / 2-oxoglutarate reductase: serA (RHO15_01525).
(2) 3-Phosphonooxypyruvate => O-Phospho-L-serine. O-Phospho-L-serine + 2-Oxoglutarate <=> 3-Phosphonooxypyruvate + L-Glutamate (R04173, EC 2.6.1.52). Catalysed by phosphoserine aminotransferase: serC (RHO15_05025).
(3) O-Phospho-L-serine => L-Serine. O-Phospho-L-serine + H2O <=> L-Serine + Orthophosphate (R00582, EC 3.1.3.3). Catalysed by phosphoserine phosphatase: serB (RHO15_02685).

## Pyruvate oxidation, pyruvate => acetyl-CoA (module M00307, complete in this genome)
(1) Pyruvate + Thiamin diphosphate => 2-(alpha-Hydroxyethyl)thiamine diphosphate. Pyruvate + Thiamin diphosphate <=> 2-(alpha-Hydroxyethyl)thiamine diphosphate + CO2 (R00014, EC 1.2.4.1). Catalysed by pyruvate dehydrogenase E1 component: aceE (RHO15_08515).
(2) 2-(alpha-Hydroxyethyl)thiamine diphosphate + Enzyme N6-(lipoyl)lysine <=> [Dihydrolipoyllysine-residue acetyltransferase] S-acetyldihydrolipoyllysine + Thiamin diphosphate (R03270, EC 1.2.4.1). Catalysed by pyruvate dehydrogenase E1 component: aceE.
(3) [Dihydrolipoyllysine-residue acetyltransferase] S-acetyldihydrolipoyllysine => Acetyl-CoA + Enzyme N6-(dihydrolipoyl)lysine. Reaction R02569.
  Alternative to steps 1-3: Pyruvate => Acetyl-CoA. Pyruvate + CoA + NAD+ <=> Acetyl-CoA + CO2 + NADH + H+ (R00209, EC 1.2.1.104). Catalysed by pyruvate dehydrogenase E1 component: aceE; dihydrolipoyl dehydrogenase: lpdA (RHO15_08505). Alternatively: 2 Reduced ferredoxin + Acetyl-CoA + CO2 + 2 H+ <=> 2 Oxidized ferredoxin + Pyruvate + CoA (R01196, EC 1.2.7.1). Catalysed by pyruvate-ferredoxin/flavodoxin oxidoreductase: nifJ (RHO15_07685). Alternatively: Pyruvate + CoA + Oxidized flavodoxin <=> Acetyl-CoA + CO2 + Reduced flavodoxin (R10866, EC 1.2.8.1). Catalysed by pyruvate-ferredoxin/flavodoxin oxidoreductase: nifJ.
(4) Enzyme N6-(dihydrolipoyl)lysine => Enzyme N6-(lipoyl)lysine. Enzyme N6-(dihydrolipoyl)lysine + NAD+ <=> Enzyme N6-(lipoyl)lysine + NADH + H+ (R07618, EC 1.8.1.4). Catalysed by dihydrolipoyl dehydrogenase: lpdA.

## Cysteine biosynthesis, serine => cysteine (module M00021, complete in this genome)
(1) L-Serine => O-Acetyl-L-serine. L-Serine + Acetyl-CoA <=> O-Acetyl-L-serine + CoA (R00586, EC 2.3.1.30). Catalysed by serine O-acetyltransferase: cysE (RHO15_02190).
(2) O-Acetyl-L-serine + Hydrogen sulfide => L-Cysteine. O-Acetyl-L-serine + Hydrogen sulfide <=> L-Cysteine + Acetate (R00897, EC 2.5.1.47). Catalysed by cysteine synthase: cysK (RHO15_07430).

## Citrate cycle, first carbon oxidation, oxaloacetate => 2-oxoglutarate (module M00010, complete in this genome)
(1) Oxaloacetate + Acetyl-CoA <=> Citrate. Citrate + CoA <=> Acetyl-CoA + H2O + Oxaloacetate (R00351, EC 2.3.3.5). Catalysed by 2-methylcitrate synthase: RHO15_09160.
(2) Citrate => Isocitrate. Reaction R01325 then R01900 or R01324.
(3) Isocitrate => 2-Oxoglutarate. Isocitrate + NADP+ <=> Oxalosuccinate + NADPH + H+ (R01899, EC 1.1.1.42). Catalysed by isocitrate dehydrogenase: icd (RHO15_09165). Then: Oxalosuccinate <=> 2-Oxoglutarate + CO2 (R00268, EC 1.1.1.42). Catalysed by isocitrate dehydrogenase: icd. Alternatively: Isocitrate + NADP+ <=> 2-Oxoglutarate + CO2 + NADPH + H+ (R00267, EC 1.1.1.42). Catalysed by isocitrate dehydrogenase: icd.

## Phosphate acetyltransferase-acetate kinase pathway, acetyl-CoA => acetate (module M00579, complete in this genome)
(1) Acetyl-CoA <=> Acetyl phosphate. Acetyl-CoA + Orthophosphate <=> CoA + Acetyl phosphate (R00230, EC 2.3.1.8). Catalysed by phosphate acetyltransferase: pta (RHO15_07405).
(2) Acetyl phosphate <=> Acetate. ATP + Acetate <=> ADP + Acetyl phosphate (R00315, EC 2.7.2.1). Catalysed by acetate kinase: RHO15_07410.

## Reductive pentose phosphate cycle (Calvin cycle) (module M00165, partly present)
(1) CO2 + D-Ribulose 1,5-bisphosphate => 3-Phospho-D-glycerate. Reaction R00024.
(2) 3-Phospho-D-glycerate <=> 3-Phospho-D-glyceroyl phosphate. Reaction R01512 (pgk), as in step 3 of module M00002.
(3) 3-Phospho-D-glyceroyl phosphate <=> D-Glyceraldehyde 3-phosphate. Reaction R01061 (gapA), as in step 2 of module M00002.
(4) D-Glyceraldehyde 3-phosphate <=> Glycerone phosphate. Reaction R01015 (tpiA), as in step 1 of module M00002.
(5) D-Glyceraldehyde 3-phosphate + Glycerone phosphate <=> D-Fructose 1,6-bisphosphate. D-Fructose 1,6-bisphosphate <=> Glycerone phosphate + D-Glyceraldehyde 3-phosphate (R01068, EC 4.1.2.13). Catalysed by fructose-bisphosphate aldolase, class II: fbaA (RHO15_00390), fba (RHO15_10450).
(6) D-Fructose 1,6-bisphosphate => D-Fructose 6-phosphate. D-Fructose 1,6-bisphosphate + H2O <=> D-Fructose 6-phosphate + Orthophosphate (R00762, EC 3.1.3.11). Catalysed by fructose-1,6-bisphosphatase I: fbp (RHO15_07955).
(7) D-Fructose 6-phosphate + D-Glyceraldehyde 3-phosphate <=> D-Erythrose 4-phosphate + D-Xylulose 5-phosphate. Reaction R01067 (tkt), as in step 8 of module M00004.
(8) D-Erythrose 4-phosphate + Glycerone phosphate => Sedoheptulose 1,7-bisphosphate. Sedoheptulose 1,7-bisphosphate <=> Glycerone phosphate + D-Erythrose 4-phosphate (R01829, EC 4.1.2.13). Catalysed by fructose-bisphosphate aldolase, class II: fbaA, fba.
(9) From the product of step 7: D-Erythrose 4-phosphate + D-Fructose 6-phosphate <=> Sedoheptulose 7-phosphate + D-Glyceraldehyde 3-phosphate. Reaction R08575 (tal), as in step 7 of module M00004.
(10) From the product of step 8: Sedoheptulose 1,7-bisphosphate => Sedoheptulose 7-phosphate. Reaction R01845.
(11) Sedoheptulose 7-phosphate + D-Glyceraldehyde 3-phosphate <=> D-Ribose 5-phosphate + D-Xylulose 5-phosphate. Reaction R01641 (tkt), as in step 6 of module M00004.
(12) D-Ribose 5-phosphate <=> D-Ribulose 5-phosphate. Reaction R01056 (rpiA), as in step 5 of module M00004.
(13) From the product of step 11: D-Xylulose 5-phosphate <=> D-Ribulose 5-phosphate. Reaction R01529 (rpe), as in step 4 of module M00004.
(14) D-Ribulose 5-phosphate => D-Ribulose 1,5-bisphosphate. Reaction R01523.

## Further reactions
  Acetyl-CoA => Malonyl-CoA. ATP + Acetyl-CoA + HCO3- <=> ADP + Orthophosphate + Malonyl-CoA (R00742, EC 6.4.1.2). Catalysed by acetyl-CoA carboxylase, biotin carboxylase subunit: accC (RHO15_00465); acetyl-CoA carboxylase carboxyl transferase subunit beta: accD (RHO15_01865); acetyl-CoA carboxylase biotin carboxyl carrier protein: accB (RHO15_00460).
  Succinate <=> Fumarate. Quinone + Succinate <=> Hydroquinone + Fumarate (R02164, EC 1.3.5.1). Catalysed by succinate dehydrogenase subunit D: frdD (RHO15_02575).
  Phosphoenolpyruvate => Oxaloacetate. Orthophosphate + Oxaloacetate <=> H2O + Phosphoenolpyruvate + CO2 (R00345, EC 4.1.1.31). Catalysed by phosphoenolpyruvate carboxylase: ppc (RHO15_09855).
  Succinate <=> Succinyl-CoA. ATP + Succinate + CoA <=> ADP + Orthophosphate + Succinyl-CoA (R00405, EC 6.2.1.5). Catalysed by succinyl-CoA synthetase alpha subunit: sucD (RHO15_09085); succinyl-CoA synthetase beta subunit: sucC (RHO15_09090).
  D-Fructose 6-phosphate => D-Fructose 1,6-bisphosphate. ATP + D-Fructose 6-phosphate <=> ADP + D-Fructose 1,6-bisphosphate (R00756, EC 2.7.1.11). Catalysed by 6-phosphofructokinase 1: pfkA (RHO15_02310).
  Glycine => L-Serine. 5,10-Methylenetetrahydrofolate + Glycine + H2O <=> Tetrahydrofolate + L-Serine (R00945, EC 2.1.2.1). Catalysed by glycine hydroxymethyltransferase: glyA (RHO15_02975).
  Glycine => Ammonia. Glycine + Tetrahydrofolate + NAD+ <=> 5,10-Methylenetetrahydrofolate + Ammonia + CO2 + NADH + H+ (R01221, EC 1.4.1.27). Catalysed by dihydrolipoyl dehydrogenase: lpdA.
  CO2 => Formate. CO2 + Hydrogen <=> Formate (R12754, EC 1.17.98.5). Catalysed by formate dehydrogenase (hydrogenase) / hydrogen-dependent carbon dioxide reductase: fdhF (RHO15_02535).
  Formate + Tetrahydrofolate => 10-Formyltetrahydrofolate. Tetrahydrofolate + Formate + ATP <=> ADP + Orthophosphate + 10-Formyltetrahydrofolate (R00943, EC 6.3.4.3). Catalysed by formate--tetrahydrofolate ligase: RHO15_02290.
  10-Formyltetrahydrofolate => 5,10-Methenyltetrahydrofolate. 5,10-Methenyltetrahydrofolate + H2O <=> 10-Formyltetrahydrofolate + H+ (R01655, EC 3.5.4.9). Catalysed by methylenetetrahydrofolate dehydrogenase (NADP+) / methenyltetrahydrofolate cyclohydrolase: folD (RHO15_05345).
  5,10-Methenyltetrahydrofolate => 5,10-Methylenetetrahydrofolate. 5,10-Methylenetetrahydrofolate + NADP+ <=> 5,10-Methenyltetrahydrofolate + NADPH (R01220, EC 1.5.1.5). Catalysed by methylenetetrahydrofolate dehydrogenase (NADP+) / methenyltetrahydrofolate cyclohydrolase: folD.
  5,10-Methylenetetrahydrofolate => 5-Methyltetrahydrofolate. 5-Methyltetrahydrofolate + NAD+ <=> 5,10-Methylenetetrahydrofolate + NADH + H+ (R07168, EC 1.5.1.54). Catalysed by methylenetetrahydrofolate reductase (NADH): metF (RHO15_01905).
  Dihydrolipoylprotein => Lipoylprotein. Dihydrolipoylprotein + NAD+ <=> Lipoylprotein + NADH + H+ (R03815, EC 1.8.1.4). Catalysed by dihydrolipoyl dehydrogenase: lpdA.
  2-Oxoglutarate => Succinyl-CoA. 2-Oxoglutarate + CoA + NAD+ <=> Succinyl-CoA + CO2 + NADH + H+ (R08549, EC 1.2.1.105). Catalysed by dihydrolipoyl dehydrogenase: lpdA.
  alpha-D-Glucose 6-phosphate <=> beta-D-Fructose 6-phosphate (R02740, EC 5.3.1.9). Catalysed by glucose-6-phosphate isomerase: pgi.
  L-Serine => Ammonia + Pyruvate. L-Serine <=> Pyruvate + Ammonia (R00220, EC 4.3.1.19). Catalysed by threonine dehydratase: ilvA (RHO15_07985).
  Formate => CO2. Formate + NAD+ <=> H+ + CO2 + NADH (R00519, EC 1.17.1.9). Catalysed by formate dehydrogenase major subunit: fdnG (RHO15_10575).

## Modules complete in this genome
  Serine biosynthesis, glycerate-3P => serine (M00020)
  Cysteine biosynthesis, serine => cysteine (M00021)
  Citrate cycle, first carbon oxidation, oxaloacetate => 2-oxoglutarate (M00010)
  Glycolysis, core module involving three-carbon compounds (M00002)
  Pentose phosphate pathway (Pentose phosphate cycle) (M00004)
  Pentose phosphate pathway, oxidative phase, glucose-6P => ribulose-5P (M00006)
  Pentose phosphate pathway, non-oxidative phase, fructose-6P => ribose-5P (M00007)
  Phosphate acetyltransferase-acetate kinase pathway, acetyl-CoA => acetate (M00579)
  Pyruvate oxidation, pyruvate => acetyl-CoA (M00307)
